Path2Models BMID000000141742: Pantothenate and CoA biosynthesis
Organism: Escherichia coli O157:H7 (strain EC4115 / EHEC)
24 reactions and 49 genes.
The model assigns no subsystems; reactions are grouped by the KEGG pathway of their KEGG reaction, so a group may be only a fragment of its pathway. Arrows are two-way because the pipeline did not curate directions.

reaction | equation | compartment | EC | gene rule | PMID
MNXR392_i: pyruvate:pyruvate acetaldehydetransferase (decarboxylating) | H(+) + 2 pyruvate <=> CO(2) + 2-acetyllactate | intracellular | 2.2.1.6, 4.1.3.18 | ECH74115_0086 or ECH74115_0087 or ECH74115_5103 or ECH74115_5104 or ECH74115_5202 or ECH74115_5203 or MetaCyc_GHOB_83_MONOMER or MetaCyc_GHOB_84_MONOMER or MetaCyc_GHOB_5084_MONOMER or MetaCyc_GHOB_5085_MONOMER or MetaCyc_GHOB_5182_MONOMER or MetaCyc_GHOB_5183_MONOMER | -
MNXR3145_i: 2,3-Dihydroxy-3-methylbutanoate:NADP+ oxidoreductase (isomerizing) | H(+) + 2-acetyllactate + NADPH <=> NADP(+) + 2,3-dihydroxy-3-methylbutanoate | intracellular | 1.1.1.86 | ECH74115_5208 or MetaCyc_GHOB_5188_MONOMER | -
MNXR1535_i: 2,3-Dihydroxy-3-methylbutanoate hydro-lyase | 2,3-dihydroxy-3-methylbutanoate <=> H2O + 3-methyl-2-oxobutanoate | intracellular | 4.2.1.9 | ECH74115_5205 or MetaCyc_GHOB_5185_MONOMER | -
MNXR32586_i: L-Valine:2-oxoglutarate aminotransferase | 3-methyl-2-oxobutanoate + L-glutamate <=> L-valine zwitterion + 2-oxoglutarate | intracellular | 2.6.1.42, 2.6.1.6 | ECH74115_5204 or ECH74115_3429 or ECH74115_4948 or MetaCyc_GHOB_5184_MONOMER | -
MNXR3626_i: 5,10-Methylenetetrahydrofolate:3-methyl-2-oxobutanoate hydroxymethyltransferase | (6R)-5,10-methylenetetrahydrofolate + H2O + 3-methyl-2-oxobutanoate <=> (6S)-5,6,7,8-tetrahydrofolate + 2-dehydropantoate | intracellular | 2.1.2.11 | ECH74115_0143 or MetaCyc_GHOB_140_MONOMER | -
MNXR1788_i: (R)-Pantoate:NADP+ 2-oxidoreductase | H(+) + NADPH + 2-dehydropantoate <=> NADP(+) + (R)-pantoate | intracellular | 1.1.1.169 | ECH74115_0509 or MetaCyc_GHOB_505_MONOMER | -
MNXR1810_i: 5,6-Dihydrouracil:NADP+ oxidoreductase | H(+) + uracil + NADPH <=> NADP(+) + 5,6-dihydrouracil | intracellular | 1.3.1.1, 1.3.1.2 | MetaCyc_GHOB_3271_MONOMER | -
MNXR1580_i: 5,6-Dihydrouracil amidohydrolase | H2O + 5,6-dihydrouracil <=> H(+) + N-carbamoyl-beta-alaninate | intracellular | 3.5.2.2 | ECH74115_4163 or MetaCyc_GHOB_4150_MONOMER | -
MNXR5290_i: N-Carbamoyl-beta-alanine amidohydrolase | 2 H(+) + H2O + N-carbamoyl-beta-alaninate <=> CO(2) + beta-alanine zwitterion + NH4(+) | intracellular | 3.5.1.6 | - | -
MNXR4088_i: (R)-Pantoate:beta-alanine ligase (AMP-forming) | H(+) + diphosphate(3-) + AMP + (R)-pantothenate <=> beta-alanine zwitterion + ATP + (R)-pantoate | intracellular | 6.3.2.1 | ECH74115_0142 or MetaCyc_GHOB_139_MONOMER | -
MNXR855_i: L-aspartate 1-carboxy-lyase (beta-alanine-forming) | H(+) + L-aspartate(1-) <=> CO(2) + beta-alanine zwitterion | intracellular | 4.1.1.11, 4.1.1.15 | ECH74115_2106 or ECH74115_4879 or ECH74115_0139 or MetaCyc_GHOB_136_MONOMER | -
MNXR6078_i: Pantothenate amidohydrolase | H2O + (R)-pantothenate <=> beta-alanine zwitterion + (R)-pantoate | intracellular | 3.5.1.22 | ECH74115_0142 | -
MNXR4382_i: N-[(R)-4'-Phosphopantothenoyl]-L-cysteine carboxy-lyase | H(+) + N-[(R)-4-phosphonatopantothenoyl]-L-cysteinate <=> CO(2) + D-pantetheine 4'-phosphate | intracellular | 4.1.1.36 | ECH74115_5009 or MetaCyc_GHOB_4990_MONOMER | -
MNXR35616_i: [Acyl-carrier-protein] 4'-pantetheine-phosphohydrolase | H2O + holo-[acyl-carrier protein] <=> apo-[acyl-carrier protein] + D-pantetheine 4'-phosphate | intracellular | 3.1.4.14 | ECH74115_0484 or MetaCyc_GHOB_480_MONOMER | -
MNXR35618_i: CoA:apo-[acyl-carrier-protein] pantetheinephosphotransferase | CoA + apo-[acyl-carrier protein] <=> adenosine 3',5'-bisphosphate + holo-[acyl-carrier protein] | intracellular | 2.7.8.-, 2.7.8.7 | ECH74115_1283 or ECH74115_3799 or ECH74115_4815 or MetaCyc_GHOB_4796_MONOMER or MetaCyc_GHOB_1279_MONOMER or MetaCyc_GHOB_3790_MONOMER | -
MNXR5843_i: ATP:pantothenate 4'-phosphotransferase | H(+) + D-pantetheine 4'-phosphate + ADP <=> pantetheine + ATP | intracellular | 2.7.1.33, 2.7.1.34 | ECH74115_5439 | -
MNXR4514_i: ATP:pantetheine-4'-phosphate adenylyltransferase | H(+) + ATP + D-pantetheine 4'-phosphate <=> diphosphate(3-) + 3'-dephospho-CoA(2-) | intracellular | 2.7.7.3 | ECH74115_5004 or MetaCyc_GHOB_4985_MONOMER | -
MNXR1772_i: ATP:dephospho-CoA 3'-phosphotransferase | H(+) + CoA + ADP <=> ATP + 3'-dephospho-CoA(2-) | intracellular | 2.7.1.24 | ECH74115_0110 or MetaCyc_GHOB_107_MONOMER | -
MNXR1773_i: Dephospho-CoA nucleotidohydrolase | H2O + 3'-dephospho-CoA(2-) <=> 2 H(+) + AMP + D-pantetheine 4'-phosphate | intracellular | 3.6.1.9 | ECH74115_5004 | -
MNXR4401_i: (R)-4'-Phosphopantothenate:L-cysteine ligase | H(+) + diphosphate(3-) + AMP + N-[(R)-4-phosphonatopantothenoyl]-L-cysteinate <=> ATP + (R)-4'-phosphopantothenate + L-cysteine zwitterion | intracellular | 6.3.2.5 | ECH74115_5009 | -
MNXR4400_i: (R)-4'-Phosphopantothenate:L-cysteine ligase | (R)-4'-phosphopantothenate + L-cysteine zwitterion + CTP(3-) <=> H(+) + diphosphate(3-) + CMP + N-[(R)-4-phosphonatopantothenoyl]-L-cysteinate | intracellular | 6.3.2.5 | ECH74115_5009 or MetaCyc_GHOB_4990_MONOMER | -
MNXR15661_i: ATP:pantothenate 4'-phosphotransferase | H(+) + N-[(R)-4-phosphonatopantothenoyl]-L-cysteinate + ADP <=> ATP + N-[(R)-pantothenoyl]-L-cysteinate | intracellular | 2.7.1.33 | ECH74115_5439 | -
MNXR4362_i: ATP:pantothenate 4'-phosphotransferase | H(+) + (R)-4'-phosphopantothenate + ADP <=> ATP + (R)-pantothenate | intracellular | 2.7.1.33 | ECH74115_5439 or MetaCyc_GHOB_5416_MONOMER | -
MNXR5810_i: 5,6-Dihydrouracil:NAD+ oxidoreductase | H(+) + NADH(2-) + uracil <=> 5,6-dihydrouracil + NAD(+) | intracellular | 1.3.1.1 | MetaCyc_GHOB_3271_MONOMER | -

Genes: ECH74115_4163, MetaCyc_GHOB_4150_MONOMER, ECH74115_5204, ECH74115_3429, ECH74115_4948, MetaCyc_GHOB_5184_MONOMER, ECH74115_5205, MetaCyc_GHOB_5185_MONOMER, ECH74115_0086, ECH74115_0087, ECH74115_5103, ECH74115_5104, ECH74115_5202, ECH74115_5203, MetaCyc_GHOB_83_MONOMER, MetaCyc_GHOB_84_MONOMER, MetaCyc_GHOB_5084_MONOMER, MetaCyc_GHOB_5085_MONOMER, MetaCyc_GHOB_5182_MONOMER, MetaCyc_GHOB_5183_MONOMER, ECH74115_0142, MetaCyc_GHOB_139_MONOMER, ECH74115_2106, ECH74115_4879, ECH74115_0139, MetaCyc_GHOB_136_MONOMER, ECH74115_0110, MetaCyc_GHOB_107_MONOMER, ECH74115_1283, ECH74115_3799, ECH74115_4815, MetaCyc_GHOB_4796_MONOMER, MetaCyc_GHOB_1279_MONOMER, MetaCyc_GHOB_3790_MONOMER, ECH74115_0484, MetaCyc_GHOB_480_MONOMER, ECH74115_5439, ECH74115_5009, MetaCyc_GHOB_4990_MONOMER, MetaCyc_GHOB_5416_MONOMER, ECH74115_0509, MetaCyc_GHOB_505_MONOMER, ECH74115_0143, MetaCyc_GHOB_140_MONOMER, ECH74115_5208, MetaCyc_GHOB_5188_MONOMER, ECH74115_5004, MetaCyc_GHOB_4985_MONOMER, MetaCyc_GHOB_3271_MONOMER